One subsystem of Gut microbiome atlas model msp_0763, a genome-scale metabolic model of Oscillibacter sp. ER4 / Firmicutes bacterium CAG:129 59 24 (metagenomic species pangenome msp_0763): 48 reactions.
The model file names no subsystems; reactions are grouped by the subsystem or pathway that their identifiers have in BiGG, VMH, KEGG or MetaCyc, so a group may be only a fragment of its pathway.

1. rxn00107, EC 2.7.4.6
   ATP + 2'-Deoxy-5-hydroxymethylcytidine-5'-diphosphate <-> ADP + 2'-Deoxy-5-hydroxymethylcytidine-5'-triphosphate  (cytosol)

2. ATP:nucleoside-diphosphate phosphatransferase, EC 2.7.4.6
   ATP + UDP <-> ADP + UTP  (cytosol)

3. UTP:cytidine 5'-phosphotransferase, EC 2.7.1.48
   UTP + Cytidine -> UDP + CMP  (cytosol)

4. UTP:ammonia ligase(ADP-forming), EC 6.3.4.2
   ATP + NH3 + UTP <-> ADP + Phosphate + CTP + 2 H+  (cytosol)

5. ATP:nucleoside-diphosphate phosphatransferase, EC 2.7.4.6
   ATP + CDP <-> ADP + CTP  (cytosol)

6. UTP:ammonia ligase(ADP-forming), EC 6.3.4.2
   H2O + ATP + L-Glutamine + UTP -> ADP + Phosphate + L-Glutamate + CTP + 2 H+  (cytosol)

7. UTP:uridine 5'-phosphotransferase, EC 2.7.1.48
   UTP + Uridine -> UDP + UMP  (cytosol)

8. ATP:nucleoside-phosphate phosphotransferase, EC 2.7.4.4, 2.7.4.14, 2.7.4.22, 2.7.4.-
   ATP + UMP <-> ADP + UDP  (cytosol)

9. Uridine 5'-monophosphate phosphohydrolase, EC 3.1.3.5, 3.1.3.5
   H2O + UMP -> Phosphate + H+ + Uridine  (cytosol)

10. ATP:uridine 5'-phosphotransferase, EC 2.7.1.48
   ATP + Uridine -> ADP + UMP  (cytosol)

11. GTP:uridine 5'-phosphotransferase, EC 2.7.1.48
   GTP + Uridine -> GDP + UMP  (cytosol)

12. ITP:uridine 5'-phosphotransferase, EC 2.7.1.48
   ITP + Uridine -> IDP + UMP  (cytosol)

13. Uridine:orthophosphate ribosyltransferase, EC 2.4.2.2, 2.4.2.3
   Phosphate + H+ + Uridine <-> Uracil + Ribose 1-phosphate  (cytosol)

14. UMP:pyrophosphate phosphoribosyltransferase, EC 2.4.2.9
   Uracil + PRPP -> PPi + UMP  (cytosol)

15. Uracil hydro-lyase (adding D-ribose 5-phosphate), EC 4.2.1.70
   Uracil + ribose-5-phosphate -> H2O + Pseudouridine 5'-phosphate  (cytosol)

16. deoxyuridine:orthophosphate 2-deoxy-D-ribosyltransferase, EC 2.4.2.1, 2.4.2.4, 2.4.2.23, 2.4.2.2
   Phosphate + H+ + Deoxyuridine <-> Uracil + deoxyribose-1-phosphate  (cytosol)

17. dGTP:uridine 5'-phosphotransferase, EC 2.7.1.48
   dGTP + Uridine -> UMP + dGDP  (cytosol)

18. dUTP:uridine 5'-phosphotransferase, EC 2.7.1.48
   Uridine + dUTP -> UMP + dUDP  (cytosol)

19. ATP:dTMP phosphotransferase, EC 2.7.4.4, 2.7.4.9
   ATP + dUMP <-> ADP + dUDP  (cytosol)

20. ATP:nucleoside-diphosphate phosphatransferase, EC 2.7.4.6
   ATP + dUDP <-> ADP + dUTP  (cytosol)

21. dUTP nucleotidohydrolase, EC 3.6.1.19, 3.6.1.23
   H2O + dUTP -> PPi + dUMP  (cytosol)

22. 5'-nucleotidase (dUMP), EC 3.1.3.5, 3.1.3.5
   H2O + dUMP -> Phosphate + H+ + Deoxyuridine  (cytosol)

23. ATP:deoxyuridine 5'-phosphotransferase, EC 2.7.1.21
   ATP + Deoxyuridine -> ADP + dUMP  (cytosol)

24. dUTP:cytidine 5'-phosphotransferase, EC 2.7.1.48
   dUTP + Cytidine -> CMP + dUDP  (cytosol)

25. Ribonucleotide reductase: UTP, EC 1.17.4.2
   UTP + trdrd -> H2O + dUTP + trdox  (cytosol)

26. Cytidine-5'-monophosphate phosphoribo(deoxyribo)hydrolase, EC 3.2.2.10
   H2O + CMP <-> ribose-5-phosphate + Cytosine  (cytosol)

27. Cytosine aminohydrolase, EC 3.5.4.1
   H2O + H+ + Cytosine -> NH3 + Uracil  (cytosol)

28. Cytidine-5'-monophosphate phosphohydrolase, EC 3.1.3.5, 3.1.3.5
   H2O + CMP -> Phosphate + H+ + Cytidine  (cytosol)

29. ATP:cytidine 5'-phosphotransferase, EC 2.7.1.48
   ATP + Cytidine -> ADP + CMP  (cytosol)

30. GTP:cytidine 5'-phosphotransferase, EC 2.7.1.48
   GTP + Cytidine -> GDP + CMP  (cytosol)

31. ITP:cytidine 5'-phosphotransferase, EC 2.7.1.48
   ITP + Cytidine -> CMP + IDP  (cytosol)

32. Cytidine aminohydrolase, EC 3.5.4.5
   H2O + H+ + Cytidine -> NH3 + Uridine  (cytosol)

33. dGTP:cytidine 5'-phosphotransferase, EC 2.7.1.48
   dGTP + Cytidine -> CMP + dGDP  (cytosol)

34. ATP:CMP phosphotransferase, EC 2.7.4.14
   ATP + CMP <-> ADP + CDP  (cytosol)

35. Carbamoyl-phosphate:L-aspartate carbamoyltransferase, EC 2.1.3.2
   L-Aspartate + Carbamoylphosphate -> Phosphate + 2 H+ + N-Carbamoyl-L-aspartate  (cytosol)

36. (S)-Dihydroorotate amidohydrolase, EC 3.5.2.3
   H2O + S-Dihydroorotate <-> H+ + N-Carbamoyl-L-aspartate  (cytosol)

37. 5-Methylcytosine aminohydrolase, EC 3.5.4.1
   H2O + H+ + 5-Methylcytosine -> NH3 + Thymine  (cytosol)

38. ATP:dTMP phosphotransferase, EC 2.7.4.12, 2.7.4.9
   ATP + dTMP <-> ADP + dTDP  (cytosol)

39. 5,6-Dihydrouracil amidohydrolase, EC 3.5.2.2
   H2O + Hydrouracil -> H+ + 3-Ureidopropanoate  (cytosol)

40. N-Carbamoyl-beta-alanine amidohydrolase, EC 3.5.1.6
   H2O + 2 H+ + 3-Ureidopropanoate -> CO2 + NH3 + beta-Alanine  (cytosol)

41. Deoxycytidine aminohydrolase, EC 3.5.4.14, 3.5.4.5
   H2O + H+ + Deoxycytidine -> NH3 + Deoxyuridine  (cytosol)

42. 5,6-Dihydrothymine amidohydrolase, EC 3.5.2.2
   H2O + Dihydrothymine -> H+ + 3-Ureidoisobutyrate  (cytosol)

43. 3-Ureidoisobutyrate amidohydrolase, EC 3.5.1.6
   H2O + 2 H+ + 3-Ureidoisobutyrate -> CO2 + NH3 + 3-Aminoisobutanoate  (cytosol)

44. ATP:pseudouridine 5'-phosphotransferase, EC 2.7.1.83
   ATP + Pseudouridine -> ADP + Pseudouridine 5'-phosphate  (cytosol)

45. 2',3'-Cyclic UMP 3'-nucleotidohydrolase, EC 3.1.4.16
   H2O + 2',3'-Cyclic UMP -> 3'-UMP  (cytosol)

46. Uridine 3'-monophosphate phosphohydrolase, EC 3.1.3.6
   H2O + 3'-UMP -> Phosphate + H+ + Uridine  (cytosol)

47. 2',3'-Cyclic CMP 3'-nucleotidohydrolase, EC 3.1.4.16
   H2O + 2',3'-Cyclic CMP -> 3'-CMP  (cytosol)

48. Cytidine 3'-phosphate phosphohydrolase, EC 3.1.3.6
   H2O + 3'-CMP -> Phosphate + H+ + Cytidine  (cytosol)

Subsystem: Pyrimidine metabolism